Cardiolipin Biosynthesis CL(i-15:0/a-21:0/a-21:0/i-21:0) (SMP0425424)

Organism: Mus musculus
Category: Metabolite Pathway / Metabolic

Reactions among these elements:
1. Dihydroxyacetone phosphate + NADH => Glycerol 3-phosphate + NAD; catalysed by Glycerol-3-phosphate dehydrogenase [NAD(+)], cytoplasmic (Gpd1)
2. Isopentadecanoyl-CoA + Glycerol 3-phosphate => Coenzyme A + LysoPA(i-15:0/0:0); catalysed by Glycerol-3-phosphate acyltransferase

Proteins:
Glycerol-3-phosphate dehydrogenase [NAD(+)], cytoplasmic (Gpd1, P13707); 1-Acyl-sn-glycerol-3-phosphate acyltransferase epsilon (Agpat5, Q9D1E8); Phosphatidate cytidylyltransferase 2 (Cds2, Q99L43); CDP-diacylglycerol--glycerol-3-phosphate 3-phosphatidyltransferase, mitochondrial (Pgs1, Q8BHF7); Phosphatidylglycerophosphatase and protein-tyrosine phosphatase 1 (Ptpmt1, Q66GT5)

Metabolites:
Anteisoheneicosanoyl-CoA; CDP-DG(a-21:0/i-21:0); CDP-DG(i-15:0/a-21:0); Cytidine monophosphate; Cytidine triphosphate; Dihydroxyacetone phosphate; Glycerol 3-phosphate; Isopentadecanoyl-CoA; LysoPA(i-15:0/0:0); NAD; NADH; PG(16:0/16:0)

Summary:
Cardiolipin (CL) is an important component of the inner mitochondrial membrane where it constitutes about 20% of the total lipid composition. It is essential for the optimal function of numerous enzymes that are involved in mitochondrial energy metabolism (Wikipedia). Cardiolipin biosynthesis occurs mainly in the mitochondria, but there also exists an alternative synthesis route for CDP-diacylglycerol that takes place in the endoplasmic reticulum. This second route may supplement this pathway. All membrane-localized enzymes are coloured dark green in the image. First, dihydroxyacetone phosphate (or glycerone phosphate) from glycolysis is used by the cytosolic enzyme glycerol-3-phosphate dehydrogenase [NAD(+)] to synthesize sn-glycerol 3-phosphate. Second, the mitochondrial outer membrane enzyme glycerol-3-phosphate acyltransferase esterifies an acyl-group to the sn-1 position of sn-glycerol 3-phosphate to form 1-acyl-sn-glycerol 3-phosphate (lysophosphatidic acid or LPA). Third, the enzyme 1-acyl-sn-glycerol-3-phosphate acyltransferase converts LPA into phosphatidic acid (PA or 1,2-diacyl-sn-glycerol 3-phosphate) by esterifying an acyl-group to the sn-2 position of the glycerol backbone. PA is then transferred to the inner mitochondrial membrane to continue cardiolipin synthesis. Fourth, magnesium-dependent phosphatidate cytidylyltransferase catalyzes the conversion of PA into CDP-diacylglycerol. Fifth, CDP-diacylglycerol--glycerol-3-phosphate 3-phosphatidyltransferase synthesizes phosphatidylglycerophosphate (PGP). Sixth, phosphatidylglycerophosphatase and protein-tyrosine phosphatase dephosphorylates PGP to form phosphatidylglycerol (PG). Last, cardiolipin synthase catalyzes the synthesis of cardiolipin by transferring a phosphatidyl group from a second CDP-diacylglycerol to PG. It requires a divalent metal cation cofactor.

References:
PMID 3027100, PMID 3755721, PMID 3015943, PMID 1721057, PMID 16682971, PMID 16141072